BiGGr 562_60468: Inorganic Ion Transport and Metabolism
Organism: Escherichia coli (genome 562.60468)
68 reactions and 69 genes.
The model file names no subsystems; reactions are grouped by the subsystem or pathway that their identifiers have in BiGG, VMH, KEGG or MetaCyc, so a group may be only a fragment of its pathway.

1. sulfate transport via ABC system (periplasm), EC 3.6.3.25
   ATP(4-) [cytosol] + water [cytosol] + sulfate [periplasm] => ADP(3-) [cytosol] + hydron [cytosol] + hydrogenphosphate [cytosol] + sulfate [cytosol]
   Genes: (EJMNANGC_02400 and EJMNANGC_02401 and EJMNANGC_02399 and EJMNANGC_02402) or (EJMNANGC_00663 and EJMNANGC_00664 and EJMNANGC_00662) or (EJMNANGC_02399 and EJMNANGC_02400 and EJMNANGC_02401 and EJMNANGC_03887)

2. nitrite transport in via proton symport, reversible (periplasm)
   hydron [periplasm] + nitrite [periplasm] <=> hydron [cytosol] + nitrite [cytosol]
   Genes: EJMNANGC_01129 or EJMNANGC_03326

3. chloride transport out via proton antiport (2:1) (periplasm)
   2 chloride [periplasm] + hydron [cytosol] => 2 chloride [cytosol] + hydron [periplasm]
   Genes: EJMNANGC_00153

4. potassium transport in via proton symport (periplasm)
   hydron [periplasm] + potassium(1+) [periplasm] => hydron [cytosol] + potassium(1+) [cytosol]
   Genes: (EJMNANGC_03815 and EJMNANGC_01260 and EJMNANGC_03247) or EJMNANGC_01160 or (EJMNANGC_01260 and EJMNANGC_01335 and EJMNANGC_03247) or EJMNANGC_03716

5. selenate glutathione reductase
   4 glutathionate(1-) + 2 hydron + selenite(2-) => selenodiglutathione(2-) + glutathione disulfide(2-) + 3 water  (cytosol)

6. selenate glutathione reductase II
   selenodiglutathione(2-) + hydron + NADPH(4-) => glutathioselenol(1-) + glutathionate(1-) + NADP(3-)  (cytosol)

7. selenate glutathione reductase III
   glutathioselenol(1-) + NADPH(4-) => glutathionate(1-) + NADP(3-) + selanide  (cytosol)

8. arsenate reductase, EC 1.20.4.1
   arsenate(3-) + 2 glutathionate(1-) => arsenite(3-) + glutathione disulfide(2-) + water  (cytosol)
   Genes: EJMNANGC_02465

9. magnesium (Mg+2) transport in/out via proton antiport (periplasm)
   2 hydron [cytosol] + magnesium(2+) [periplasm] <=> 2 hydron [periplasm] + magnesium(2+) [cytosol]

10. aerobactin secretion (to periplasm)
   aerobactinate(3-) [cytosol] + hydron [periplasm] => aerobactinate(3-) [periplasm] + hydron [cytosol]

11. enterochelin transport (secretion periplasm)
   enterobactin [periplasm] + hydron [periplasm] => enterobactin [extracellular space] + hydron [cytosol]
   Genes: EJMNANGC_02996

12. ferroxidase, EC 1.16.3.1
   4 iron(2+) + 4 hydron + dioxygen => 4 iron(3+) + 2 water  (periplasm)
   Genes: EJMNANGC_00119 or EJMNANGC_03294

13. iron (III) transport via ABC system (periplasm to cytoplasm), EC 3.6.3.30
   ATP(4-) [cytosol] + iron(3+) [periplasm] + water [cytosol] => ADP(3-) [cytosol] + iron(3+) [cytosol] + hydron [cytosol] + hydrogenphosphate [cytosol]

14. cadmium (Cd+2) transport out via proton antiport (periplasm)
   cadmium(2+) [cytosol] + hydron [periplasm] => cadmium(2+) [periplasm] + hydron [cytosol]
   Genes: EJMNANGC_03884 or EJMNANGC_00651

15. cadmium (+2) transport in via permease (no H+)
   cadmium(2+) [periplasm] => cadmium(2+) [cytosol]
   Genes: EJMNANGC_03000

16. Cadmium (Cd+2) ABC transporter (periplasm), EC 3.6.3.3, 3.6.3.46
   ATP(4-) [cytosol] + cadmium(2+) [cytosol] + water [cytosol] => ADP(3-) [cytosol] + cadmium(2+) [periplasm] + hydron [cytosol] + hydrogenphosphate [cytosol]
   Genes: EJMNANGC_03425

17. iron (II) transport in via proton symport (periplasm)
   iron(2+) [periplasm] + hydron [periplasm] => iron(2+) [cytosol] + hydron [cytosol]
   Genes: EJMNANGC_02367

18. iron (Fe+2) transport out via proton antiport (periplasm)
   iron(2+) [cytosol] + hydron [periplasm] => iron(2+) [periplasm] + hydron [cytosol]
   Genes: EJMNANGC_03884

19. iron (II) transport via ABC system (periplasm)
   ATP(4-) [cytosol] + iron(2+) [periplasm] + water [cytosol] => ADP(3-) [cytosol] + iron(2+) [cytosol] + hydron [cytosol] + hydrogenphosphate [cytosol]
   Genes: EJMNANGC_03367

20. iron (+2) transport in via permease (no H+)
   iron(2+) [periplasm] => iron(2+) [cytosol]
   Genes: EJMNANGC_03000

21. sodium proton antiporter (H:NA is 1.5) (periplasm)
   3 hydron [periplasm] + 2 sodium(1+) [cytosol] => 3 hydron [cytosol] + 2 sodium(1+) [periplasm]
   Genes: EJMNANGC_01086

22. calcium / sodium antiporter (1:1)
   calcium(2+) [cytosol] + sodium(1+) [periplasm] <=> calcium(2+) [periplasm] + sodium(1+) [cytosol]
   Genes: EJMNANGC_03153

23. sodium proton antiporter (H:NA is 2) (periplasm)
   2 hydron [periplasm] + sodium(1+) [cytosol] => 2 hydron [cytosol] + sodium(1+) [periplasm]
   Genes: EJMNANGC_00017

24. sodium transport out via proton antiport (cytoplasm to periplasm)
   hydron [periplasm] + sodium(1+) [cytosol] => hydron [cytosol] + sodium(1+) [periplasm]
   Genes: EJMNANGC_00741 or EJMNANGC_01121

25. zinc (Zn+2) transport out via proton antiport (periplasm)
   hydron [periplasm] + zinc(2+) [cytosol] => hydron [cytosol] + zinc(2+) [periplasm]
   Genes: EJMNANGC_03884 or EJMNANGC_00651

26. zinc (Zn+2) transport via ABC system (periplasm), EC 3.6.3.5
   ATP(4-) [cytosol] + water [cytosol] + zinc(2+) [periplasm] => ADP(3-) [cytosol] + hydron [cytosol] + hydrogenphosphate [cytosol] + zinc(2+) [cytosol]
   Genes: EJMNANGC_01835 and EJMNANGC_01834 and EJMNANGC_01833

27. Zinc (Zn+2) ABC transporter, efflux (periplasm), EC 3.6.3.5
   ATP(4-) [cytosol] + water [cytosol] + zinc(2+) [cytosol] => ADP(3-) [cytosol] + hydron [cytosol] + hydrogenphosphate [cytosol] + zinc(2+) [periplasm]
   Genes: EJMNANGC_03425

28. zinc transport in via permease (no H+)
   zinc(2+) [periplasm] => zinc(2+) [cytosol]
   Genes: EJMNANGC_03000

29. potassium transport out via proton antiport (periplasm)
   hydron [periplasm] + potassium(1+) [cytosol] => hydron [cytosol] + potassium(1+) [periplasm]
   Genes: EJMNANGC_03309 or EJMNANGC_00044 or EJMNANGC_01121 or EJMNANGC_00741

30. Potassium ABC transporter (periplasm), EC 3.6.3.10, 3.6.3.12
   ATP(4-) [cytosol] + water [cytosol] + potassium(1+) [periplasm] => ADP(3-) [cytosol] + hydron [cytosol] + potassium(1+) [cytosol] + hydrogenphosphate [cytosol]
   Genes: EJMNANGC_00596 and EJMNANGC_00595 and EJMNANGC_00594

31. mercury (Hg+2) transport out via proton antiport (periplasm)
   hydron [periplasm] + mercury(2+) [cytosol] => hydron [cytosol] + mercury(2+) [periplasm]
   Genes: EJMNANGC_03884

32. sulfate transport in via proton symport (periplasm to cytoplasm)
   hydron [periplasm] + sulfate [periplasm] => hydron [cytosol] + sulfate [cytosol]
   Genes: EJMNANGC_02390

33. Cuprous Oxidase (Cu+1), EC 1.16.3
   4 copper(1+) + 4 hydron + dioxygen => 4 copper(2+) + 2 water  (periplasm)
   Genes: EJMNANGC_00119

34. copper transport in via permease (no H+)
   copper(2+) [periplasm] => copper(2+) [cytosol]
   Genes: EJMNANGC_03000

35. Copper (Cu+2) ABC transporter (periplasm), EC 3.6.3, 3.6.3.4
   ATP(4-) [cytosol] + copper(2+) [cytosol] + water [cytosol] => ADP(3-) [cytosol] + copper(2+) [periplasm] + hydron [cytosol] + hydrogenphosphate [cytosol]
   Genes: EJMNANGC_03425

36. cobalt (Co+2) transport out via proton antiport (periplasm)
   cobalt(2+) [cytosol] + hydron [periplasm] => cobalt(2+) [periplasm] + hydron [cytosol]
   Genes: EJMNANGC_00651 or EJMNANGC_03884

37. cobalt transport in via permease (no H+)
   cobalt(2+) [periplasm] => cobalt(2+) [cytosol]
   Genes: EJMNANGC_03000 or EJMNANGC_03784

38. Cobalt (Co+2) ABC transporter (periplasm)
   ATP(4-) [cytosol] + cobalt(2+) [cytosol] + water [cytosol] => ADP(3-) [cytosol] + cobalt(2+) [periplasm] + hydron [cytosol] + hydrogenphosphate [cytosol]
   Genes: EJMNANGC_03425

39. calcium (Ca+2) transport out via proton antiport (periplasm)
   calcium(2+) [cytosol] + hydron [periplasm] => calcium(2+) [periplasm] + hydron [cytosol]
   Genes: EJMNANGC_01121

40. nickle (Ni+2) transport out via proton antiport (periplasm)
   hydron [periplasm] + nickel(2+) [cytosol] => hydron [cytosol] + nickel(2+) [periplasm]
   Genes: EJMNANGC_03884 or EJMNANGC_00651

41. nickel transport via ABC system (uptake, periplasm), EC 3.6.3.24
   ATP(4-) [cytosol] + water [cytosol] + nickel(2+) [periplasm] => ADP(3-) [cytosol] + hydron [cytosol] + nickel(2+) [cytosol] + hydrogenphosphate [cytosol]
   Genes: (EJMNANGC_03436 and EJMNANGC_03432 and EJMNANGC_03435 and EJMNANGC_03433 and EJMNANGC_03434) or EJMNANGC_04223

42. Nickle (Ni+2) ABC transporter (periplasm), EC 3.6.3.24
   ATP(4-) [cytosol] + water [cytosol] + nickel(2+) [cytosol] => ADP(3-) [cytosol] + hydron [cytosol] + nickel(2+) [periplasm] + hydrogenphosphate [cytosol]
   Genes: EJMNANGC_03425

43. nickel (+2) transport in via permease (no H+)
   nickel(2+) [periplasm] => nickel(2+) [cytosol]
   Genes: EJMNANGC_03784

44. manganese (Mn+2) transport out via proton antiport (periplasm)
   hydron [periplasm] + manganese(2+) [cytosol] => hydron [cytosol] + manganese(2+) [periplasm]
   Genes: EJMNANGC_03884 or EJMNANGC_00651

45. manganese transport in via permease (no H+)
   manganese(2+) [periplasm] => manganese(2+) [cytosol]
   Genes: EJMNANGC_03000

46. phosphate reversible transport via symport (periplasm)
   hydron [periplasm] + hydrogenphosphate [periplasm] => hydron [cytosol] + hydrogenphosphate [cytosol]
   Genes: EJMNANGC_03450 or EJMNANGC_02950

47. nitrate transport in via nitrite antiport (periplasm)
   nitrite [cytosol] + nitrate [periplasm] => nitrite [periplasm] + nitrate [cytosol]
   Genes: EJMNANGC_01129 or EJMNANGC_01439

48. Enterochelin Esterase, EC 3.1.1
   enterobactin + 3 water => 3 N-(2,3-dihydroxybenzoyl)-L-serinate + 3 hydron  (cytosol)
   Genes: EJMNANGC_00484

49. Copper (Cu +1) ABC transporter (periplasm), EC 3.6.3.54
   ATP(4-) [cytosol] + copper(1+) [cytosol] + water [cytosol] => ADP(3-) [cytosol] + copper(1+) [periplasm] + hydron [cytosol] + hydrogenphosphate [cytosol]
   Genes: EJMNANGC_00398

50. Mercury (Hg+2) ABC transporter (periplasm)
   ATP(4-) [cytosol] + water [cytosol] + mercury(2+) [cytosol] => ADP(3-) [cytosol] + hydron [cytosol] + mercury(2+) [periplasm] + hydrogenphosphate [cytosol]
   Genes: EJMNANGC_03425

51. silver transport out via proton antiport
   silver(1+) [cytosol] + hydron [extracellular space] => silver(1+) [extracellular space] + hydron [cytosol]
   Genes: EJMNANGC_00469 and EJMNANGC_00471 and EJMNANGC_00470 and EJMNANGC_00472

52. ammonia reversible transport (periplasm)
   ammonium [periplasm] <=> ammonium [cytosol]
   Genes: EJMNANGC_00366

53. phosphate transport via ABC system (uptake, periplasm), EC 3.6.3.27
   ATP(4-) [cytosol] + water [cytosol] + hydrogenphosphate [periplasm] => ADP(3-) [cytosol] + hydron [cytosol] + 2 hydrogenphosphate [cytosol]
   Genes: EJMNANGC_03694 and EJMNANGC_03696 and EJMNANGC_03697 and EJMNANGC_03695

54. tungstate transport via ABC system (periplasm), EC 3.6.3.55
   ATP(4-) [cytosol] + water [cytosol] + tungstate [periplasm] => ADP(3-) [cytosol] + hydron [cytosol] + hydrogenphosphate [cytosol] + tungstate [cytosol]
   Genes: EJMNANGC_00663 and EJMNANGC_00664 and EJMNANGC_00662

55. molybdate transport via ABC system (periplasm), EC 3.6.3.29
   ATP(4-) [cytosol] + water [cytosol] + molybdate [periplasm] => ADP(3-) [cytosol] + hydron [cytosol] + molybdate [cytosol] + hydrogenphosphate [cytosol]
   Genes: (EJMNANGC_00663 and EJMNANGC_00664 and EJMNANGC_00662) or (EJMNANGC_02399 and EJMNANGC_02400 and EJMNANGC_02401 and EJMNANGC_03887) or (EJMNANGC_02402 and EJMNANGC_02399 and EJMNANGC_02400 and EJMNANGC_02401)

56. Magnesium (Mg+2) ABC transporter (ubtake, periplasm), EC 3.6.3.2
   ATP(4-) [cytosol] + water [cytosol] + magnesium(2+) [periplasm] => ADP(3-) [cytosol] + hydron [cytosol] + magnesium(2+) [cytosol] + hydrogenphosphate [cytosol]
   Genes: EJMNANGC_04223

57. magnesium (+2) transport in via diffusion
   magnesium(2+) [periplasm] => magnesium(2+) [cytosol]
   Genes: EJMNANGC_03784

58. selenatenate transport via ABC system (periplasm)
   ATP(4-) [cytosol] + water [cytosol] + selenate [periplasm] => ADP(3-) [cytosol] + hydron [cytosol] + hydrogenphosphate [cytosol] + selenate [cytosol]
   Genes: (EJMNANGC_02400 and EJMNANGC_02399 and EJMNANGC_02402 and EJMNANGC_02401) or (EJMNANGC_02400 and EJMNANGC_02399 and EJMNANGC_03887 and EJMNANGC_02401)

59. selenate reductase
   menaquinol-8 + selenate => water + menaquinone-8 + selenite(2-)  (cytosol)
   Genes: EJMNANGC_01560 and EJMNANGC_01561 and EJMNANGC_01559 and EJMNANGC_01558

60. chloride ion transport in via diffusion (periplasm)
   chloride [periplasm] => chloride [cytosol]
   Genes: EJMNANGC_01563

61. phosphate export via facillated diffusion (periplasm)
   hydrogenphosphate [cytosol] => hydrogenphosphate [periplasm]
   Genes: EJMNANGC_03990

62. aminoalkylphosphonate N-acetyltransferase
   acetyl-CoA(4-) + (aminomethyl)phosphonate(1-) => (acetamidomethyl)phosphonate(1-) + coenzyme A(4-)  (cytosol)
   Genes: EJMNANGC_04069

63. selenite ABC transporter (periplasm)
   ATP(4-) [cytosol] + water [cytosol] + selenite(2-) [periplasm] => ADP(3-) [cytosol] + hydron [cytosol] + hydrogenphosphate [cytosol] + selenite(2-) [cytosol]
   Genes: (EJMNANGC_02400 and EJMNANGC_02399 and EJMNANGC_02402 and EJMNANGC_02401) or (EJMNANGC_02400 and EJMNANGC_02399 and EJMNANGC_03887 and EJMNANGC_02401)

64. o2 transport via diffusion (periplasm)
   dioxygen [periplasm] <=> dioxygen [cytosol]
   Genes: none (spontaneous)

65. Hydrogen sulfide oxidation
   hydrogen sulfide + 2 dioxygen => 2 hydron + sulfate  (cytosol)

66. NO transport (diffusion)
   nitric oxide [periplasm] <=> nitric oxide [cytosol]
   Genes: none (spontaneous)

67. nitrious oxide transport (diffusion)
   dinitrogen oxide [periplasm] <=> dinitrogen oxide [cytosol]
   Genes: none (spontaneous)

68. SO2 transport via diffusion (periplasm)
   sulfur dioxide [periplasm] <=> sulfur dioxide [cytosol]
   Genes: none (spontaneous)